De Novo Triacylglycerol Biosynthesis TG(14:0/14:1(9Z)/22:2(13Z,16Z)) (SMP0063950, PW064960)

Organism: Mus musculus
Category: Metabolic

Description
A triglyceride (TG, triacylglycerol, TAG, or triacylglyceride) is an ester derived from glycerol and three fatty acids. Triglycerides are the main constituents of body fat in humans and other animals, as well as vegetable fat. They are also present in the blood to enable the bidirectional transference of adipose fat and blood glucose from the liver, and are a major component of human skin oils (Wikipedia). De novo biosynthesis of triglycerides is also known as the phosphatidic acid pathway, and it is mainly associated with the liver and adipose tissue. All membrane-localized enzymes are coloured dark green in the image. First, dihydroxyacetone phosphate (or glycerone phosphate) from glycolysis is used by the cytosolic enzyme glycerol-3-phosphate dehydrogenase [NAD(+)] to synthesize sn-glycerol 3-phosphate. Second, the mitochondrial outer membrane enzyme glycerol-3-phosphate acyltransferase esterifies an acyl-group to the sn-1 position of sn-glycerol 3-phosphate to form 1-acyl-sn-glycerol 3-phosphate (lysophosphatidic acid or LPA). The next three steps are localized to the endoplasmic reticulum membrane. The enzyme 1-acyl-sn-glycerol-3-phosphate acyltransferase converts LPA into phosphatidic acid (1,2-diacyl-sn-glycerol 3-phosphate) by esterifying an acyl-group to the sn-2 position of the glycerol backbone. Next, magnesium-dependent phosphatidate phosphatase catalyzes the conversion of phosphatidic acid into diacylglycerol. Last, the enzyme diacylglycerol O-acyltransferase synthesizes triacylglycerol from diacylglycerol and a fatty acyl-CoA.

Proteins
Diacylglycerol O-acyltransferase 1 (Dgat1, Q9Z2A7); Glycerol-3-phosphate acyltransferase 1, mitochondrial (Gpam, Q61586); Phosphatidate phosphatase LPIN1 (Lpin1, Q91ZP3); 1-acyl-sn-glycerol-3-phosphate acyltransferase beta (Agpat2, Q8K3K7); Glycerol-3-phosphate dehydrogenase [NAD(+)], cytoplasmic (Gpd1, P13707)

Metabolites
Coenzyme A; DG(14:0/14:1(9Z)/0:0); Dihydroxyacetone phosphate; Docosadienoyl-CoA; Glycerol 3-phosphate; Hydrogen Ion; LPA(14:0/0:0); Myristoleoyl-CoA; NAD; NADH; PA(14:0/14:1(9Z)); Phosphate; TG(14:0/14:1(9Z)/22:2(13Z,16Z)); Tetradecanoyl-CoA; Water

Reactions
1. NADH + Dihydroxyacetone phosphate + Hydrogen Ion => NAD + Glycerol 3-phosphate; catalysed by Glycerol-3-phosphate dehydrogenase [NAD(+)], cytoplasmic (Gpd1)
2. Tetradecanoyl-CoA + Glycerol 3-phosphate => Coenzyme A + LPA(14:0/0:0); catalysed by Glycerol-3-phosphate acyltransferase 1, mitochondrial (Gpam)
3. Transport: LPA(14:0/0:0) [Mitochondrial Outer Membrane] => LPA(14:0/0:0) [Endoplasmic Reticulum Membrane]
4. LPA(14:0/0:0) + Myristoleoyl-CoA => Coenzyme A + PA(14:0/14:1(9Z)); catalysed by 1-acyl-sn-glycerol-3-phosphate acyltransferase beta (Agpat2)
5. PA(14:0/14:1(9Z)) + Water => DG(14:0/14:1(9Z)/0:0) + Phosphate; catalysed by Phosphatidate phosphatase LPIN1 (Lpin1)
6. DG(14:0/14:1(9Z)/0:0) + Docosadienoyl-CoA => Coenzyme A + TG(14:0/14:1(9Z)/22:2(13Z,16Z)); catalysed by Diacylglycerol O-acyltransferase 1 (Dgat1)

Linked pathways
Glycolysis via Dihydroxyacetone phosphate